172827.0 (lanl/friendlyNets): ubiquinol-8 biosynthesis (eukaryotic)
Organism: Meiothermus taiwanensis
3 reactions.
The model file names no subsystems; reactions are grouped by the subsystem or pathway that their identifiers have in BiGG, VMH, KEGG or MetaCyc, so a group may be only a fragment of its pathway.

1. RXN-9277, EC 1.14.13.-
   NADPH + O2 + H+ + 3-Octaprenyl-4-hydroxybenzoate → 3,4-dihydroxy-5-all-trans-octaprenylbenzoate + H2O + NADP  (cytosol)

2. 3-octaprenyl-4,5-dihydroxybenzoate methyltransferase, EC 2.1.1.114
   S-Adenosyl-L-methionine + 3,4-dihydroxy-5-all-trans-octaprenylbenzoate → S-Adenosyl-homocysteine + H+ + 3-(3,7,11,15,19,23-octamethyltetracosa-2,6,10,14,18,22-hexaenyl) -4-hydroxy-5-methoxy-benzoic acid  (cytosol)

3. RXN-9283, EC 4.1.1.-
   3-(3,7,11,15,19,23-octamethyltetracosa-2,6,10,14,18,22-hexaenyl) -4-hydroxy-5-methoxy-benzoic acid + H+ → CO2 + 2-Octaprenyl-6-methoxyphenol  (cytosol)